# Phospholipid Biosynthesis CL(14:1(9Z)/14:1(9Z)/14:1(9Z)/22:1(9Z)) (PW759815)

Organism: Escherichia coli
Category: Metabolic

## Summary
Phospholipids are membrane components in E. coli. The major phospholipids of E. coli are phosphatidylethanolamine, phosphatidylglycerol and cardiolipin. All phospholipids contain sn-glycerol-3-phosphate esterified with fatty acids at the sn-1 and sn-2 positions. The reaction starts from a glycerone phosphate (dihydroxyacetone phosphate) produced in glycolysis. The glycerone phosphate is transformed to a sn-glycerol 3-phosphate (glycerol 3 phosphate) by NADPH driven glycerol-3-phosphate dehydrogenase. Sn-glycerol 3-phosphate is transformed to a 1-acyl-sn-glycerol 3-phosphate(1-oleyl-2-lyso-phosphatidate , 1-palmitoylglycerol 3-phosphate , 1-stearoyl-sn-glycerol 3-phosphate). This can be achieve by a sn-glycerol-3-phosphate 1-0-acyltransferase that interacts either with a long-chain acyl-CoA or with an acyl-[acp]. The 1-acyl-sn-glycerol 3-phosphate is transformed into a 1,2-diacyl-sn-glycerol 3-phosphate through a 1-acylglycerol-3-phosphate O-acyltransferase. This compound is then converted into a CPD-diacylglycerol through a CTP (phosphatidate cytididyltransferase. CPD-diacylglycerol can be transformed either to a L-1-phosphatidylserine or a L-1-phosphatidylglycerol-phosphate through a phosphatidylserine synthase or a phosphatidylglycerophosphate synthase respectively. The L-1-phosphatidylserine transforms into L-1-phosphatidylethanolamine through a phosphatidylserine decarboxylase, o the other hand L-1-phosphatidylglycerol-phosphate gets transformed into a L-1-phosphatidyl-glycerol through a phosphatidylglycerophosphatase. These 2 products combines produce a cardiolipin and a ethanolamine. The L-1 phosphatidyl-glycerol can also interact with cardiolipin synthase resulting in a glycerol and a cardiolipin.

## References
PMID 26443744